AGORA2 Streptococcus agalactiae GB00190: Valine, leucine, and isoleucine metabolism
Organism: Streptococcus agalactiae GB00190
12 reactions and 6 genes.

- H+ + 2 Pyruvate → (S)-2-Acetolactate + CO2 in the cytosol. acetolactate synthase (EC 2.2.1.6), encoded by alsS.
- H+ + Pyruvate + Thiamine diphosphate → CO2 + Hydroxy ethyl Thiamin diphosphate in the cytosol. pyruvatethiamin diphosphate acetaldehydetransferase (EC 2.2.1.6), encoded by SAG0314_RS115705 or alsS.
- 3-hydroxy-2-methylpropanoate + NAD+ → 2-methyl-3-oxopropanoate + H+ + NADH in the cytosol. 3 hydroxyisobutyrate dehydrogenase (EC 1.1.1.31), encoded by SAG0314_RS112105.
- 2-Oxoglutarate + L-isoleucine ⇌ 3-methyl-2-oxopentanoate + L-glutamate in the cytosol. Isoleucine Transaminase (EC 2.6.1.42), encoded by 1154905.3.644_18.peg.
- 3-methyl-2-oxopentanoate + CoA + NAD+ → 2-methylbutanoyl-CoA(4-) + CO2 + NADH in the cytosol. 2-oxoisovalerate dehydrogenase (acylating; 3-methyl-2-oxopentanoate) (EC 1.2.1.25), no gene assigned.
- 2-Oxoglutarate + L-leucine ⇌ 4-methyl-2-oxopentanoate + L-glutamate in the cytosol. Leucine Transaminase (EC 2.6.1.42, 2.6.1.6, 2.6.1.67), encoded by 1154905.3.644_18.peg.
- 4-methyl-2-oxopentanoate + CoA + NAD+ ⇌ CO2 + Isovaleryl-CoA + NADH in the cytosol. 2-oxoisovalerate dehydrogenase (acylating; 4-methyl-2-oxopentaoate) (EC 1.2.1.25), no gene assigned.
- 2-Oxoglutarate + L-valine ⇌ 3-methyl-2-oxobutanoate + L-glutamate in the cytosol. Valine Transaminase (EC 2.6.1.42, 2.6.1.6), encoded by 1154905.3.644_18.peg.
- (S)-2-Aceto-2-hydroxybutanoate + H+ + NADPH ⇌ (R)-2,3-Dihydroxy-3-methylpentanoate + NADP+ in the cytosol. ketol-acid reductoisomerase (2-Acetolactate) (EC 1.1.1.86), no gene assigned.
- (R)-2,3-Dihydroxy-3-methylpentanoate → 3-methyl-2-oxopentanoate + H2O in the cytosol. Dihydroxy-acid dehydratase (2,3-dihydroxy-3-methylpentanoate) (EC 4.2.1.9), no gene assigned.
- 2-methylacetoacetyl-CoA(4-) + CoA → Acetyl-CoA + Propanoyl-CoA in the cytosol. 2-Methylacetyl-CoA thiolase (EC 2.3.1.16), encoded by SAG0314_RS115295.
- L-erythro-3-Methylmalyl-CoA ⇌ H2O + H+ + Mesaconyl-CoA in the cytosol. (2R,3S)-2-methylmalyl-CoA hydro-lyase (2-methylfumaryl-CoA-forming), encoded by WP_000667365.1.

Genes: alsS, SAG0314_RS115705, SAG0314_RS112105, 1154905.3.644_18.peg, SAG0314_RS115295, WP_000667365.1